KBase model GCF_000008805.1: Peptidoglycan biosynthesis
Organism: Neisseria meningitidis MC58
7 reactions and 4 genes.
The model file names no subsystems; reactions are grouped by the subsystem or pathway that their identifiers have in BiGG, VMH, KEGG or MetaCyc, so a group may be only a fragment of its pathway.

- H2O + Bactoprenyl diphosphate → Phosphate + 2 H+ + Undecaprenylphosphate in the cytosol. Undecaprenyl-diphosphate phosphohydrolase (EC 3.6.1.27), encoded by NMB0408. KEGG R05627.
- Undecaprenylphosphate + UDPMurAc(oyl-L-Ala-D-gamma-Glu-L-Lys-D-Ala-D-Ala) ⇌ UMP + MurAc(oyl-L-Ala-D-gamma-Glu-L-Lys-D-Ala-D-Ala)-diphospho- undecaprenol in the cytosol. UDPMurAc(oyl-L-Ala-D-gamma-Glu-L-Lys-D-Ala-D-Ala):undecaprenyl-phosphate phospho-N-acetylmuramoyl-pentapeptide-transferase (EC 2.7.8.13), encoded by NMB0418. KEGG R05629.
- Undecaprenylphosphate + UDP-N-acetylmuramoyl-L-alanyl-D-glutamyl-6-carboxy-L-lysyl-D-alanyl- D-alanine ⇌ UMP + Undecaprenyl-diphospho-N-acetylmuramoyl-L-alanyl-D-glutamyl-meso-2-6-diaminopimeloyl-D-alanyl-D-alanine in the cytosol. UDP-N-acetylmuramoyl-L-alanyl-gamma-D-glutamyl-meso-2,6-diaminopimeloyl-D-alanyl-D-alanine:undecaprenyl-phosphate phospho-N-acetylmuramoyl-pentapeptide-transferase (EC 2.7.8.13), encoded by NMB0418. KEGG R05630.
- UDP-N-acetylglucosamine + Undecaprenyl-diphospho-N-acetylmuramoyl-L-alanyl-D-glutamyl-meso-2-6-diaminopimeloyl-D-alanyl-D-alanine ⇌ UDP + Undecaprenyl-diphospho-N-acetylmuramoyl--N-acetylglucosamine-L-ala-D-glu-meso-2-6-diaminopimeloyl-D-ala-D-ala in the cytosol. UDP-N-acetyl-D-glucosamine:undecaprenyl-diphospho-N-acetylmuramoyl-L-alanyl-gamma-D-glutamyl-meso-2,6-diaminopimeloyl-D-alanyl-D-alanine 4-beta-N-acetylglucosaminlytransferase (EC 2.4.1.227), encoded by NMB0422. KEGG R05032.
- ATP + NH3 + Undecaprenyl-diphospho-N-acetylmuramoyl--N-acetylglucosamine-L-ala-D-glu-meso-2-6-diaminopimeloyl-D-ala-D-ala → ADP + Phosphate + H+ + Undecaprenyl-diphospho-N-acetylmuramoyl-(N-acetylglucosamine)-L-alanyl-D-glutaminyl-meso-2,6-diaminopimeloyl-D-alanyl-D-alanine in the cytosol. Undecaprenyl-diphospho-N-acetylmuramoyl-(N-acetylglucosamine)- (EC 6.3.1.2), encoded by NMB0359.
- UDP-N-acetylglucosamine + MurAc(oyl-L-Ala-D-gamma-Glu-L-Lys-D-Ala-D-Ala)-diphospho- undecaprenol ⇌ UDP + Undecaprenyl-diphospho-N-acetylmuramoyl-(N-acetylglucosamine)-L-alanyl-gamma-D-glutamyl-L-lysyl-D-alanyl-D-alanine in the cytosol. UDP-N-acetyl-D-glucosamine:N-acetyl-alpha-D-muramyl(oyl-L-Ala-gamma-D-Glu-L-Lys-D-Ala-D-Ala)-diphosphoundecaprenol 4-beta-N-acetylglucosaminlytransferase (EC 2.4.1.227), encoded by NMB0422. KEGG R05662.
- ATP + NH3 + Undecaprenyl-diphospho-N-acetylmuramoyl-(N-acetylglucosamine)-L-alanyl-gamma-D-glutamyl-L-lysyl-D-alanyl-D-alanine → ADP + Phosphate + H+ + Undecaprenyl-diphospho-N-acetylmuramoyl-(N-acetylglucosamine)-L-alanyl-D-isoglutaminyl-L-lysyl-D-alanyl-D-alanine in the cytosol. Undecaprenyl-diphospho-N-acetylmuramoyl-(N-acetylglucosamine)-L-alanyl-gamma-D-glutamyl-L-lysyl-D-alanyl-D-alanine:ammonia ligase (ADP-forming) (EC 6.3.5.-), encoded by NMB0359. KEGG R05030.